output_orthofinder_from_LF82 (PaulineGHG/aucomana): dTMP de novo biosynthesis (mitochondrial)
Organism: an organism or community that the file does not name
3 reactions and 4 genes.

reaction | equation | compartment | EC | gene rule | PMID
Uncharacterized oxidoreductase ydgB | a 7,8-dihydrofolate + NADPH + H+ -> a tetrahydrofolate + NADP+ | cytosol | - | (SF0045) or (SF1627) | -
Serine hydroxymethyltransferase | L-serine + a tetrahydrofolate <-> a 5,10-methylenetetrahydrofolate + glycine + H2O | cytosol | - | SF2598 | -
Thymidylate synthase | a 5,10-methylenetetrahydrofolate + dUMP -> dTMP + a 7,8-dihydrofolate | cytosol | - | SF2837 | -

Genes: SF0045, SF1627, SF2598, SF2837